The Consensus Genome-Scale Metabolic Model of Yeast (hongzhonglu/digital_cell_course): Fatty acid ester pathway
Organism: Saccharomyces cerevisiae S288C
15 reactions and 17 genes.

1. alcohol acyltransferase (hexanoyl-CoA) (r_4629), EC 2.3.1.84
   ethanol + hexanoyl-CoA <-> CoA + ethyl hexanoate  (mitochondrion)
   Genes: EHT1 or EEB1
   Note: added for FA ester pathways (PR #190)

2. alcohol acyltransferase (octanoyl-CoA) (r_4630), EC 2.3.1.84
   ethanol + octanoyl-CoA <-> CoA + ethyl octanoate  (mitochondrion)
   Genes: EHT1 or EEB1
   Note: added for FA ester pathways (PR #190)

3. alcohol acyltransferase (butyryl-CoA) (r_4631), EC 2.3.1.84
   ethanol + butanoyl-CoA <-> CoA + ethyl butanoate  (mitochondrion)
   Genes: EHT1 or EEB1
   Note: added for FA ester pathways (PR #190)

4. alcohol acyltransferase (decanoyl-CoA) (r_4633), EC 2.3.1.84
   ethanol + decanoyl-CoA <-> CoA + ethyl decanoate  (mitochondrion)
   Genes: EHT1 or EEB1
   Note: added for FA ester pathways (PR #190)

5. pyruvate decarboxylase (aldedyde-forming) (r_4651), EC 4.1.1.1
   2-oxobutanoate + H+ -> CO2 + propanal  (cytoplasm)
   Genes: PDC6 or PDC1 or PDC5
   Note: added for FA ester pathways (PR #190)

6. aldehyde dehydrogenase (1-propanol, NAD) (r_4652), EC 1.1.1.-, 1.1.1.1, 1.1.1.284
   H+ + NADH + propanal -> NAD + propanol  (cytoplasm)
   Genes: ADH5 or SFA1 or ADH1
   Note: added for FA ester pathways (PR #190)

7. aldehyde dehydrogenase (r_4678), EC 1.2.1.5
   H2O + NAD + propanal <-> H+ + NADH + propionate  (cytoplasm)
   Genes: ALD2 or ALD3 or ALD4
   Note: added for FA ester pathways (PR #190)

8. 2-oxo acid decarboxylase (r_4660), EC 4.1.1.1
   4-methylthio-2-oxobutanoate + H+ <-> CO2 + methional  (cytoplasm)
   Genes: ARO9
   Note: added for FA ester pathways (PR #190)

9. aldehyde dehydrogenase (methionol, NAD) (r_4661), EC 1.1.1.-, 1.1.1.1, 1.1.1.284
   H+ + NADH + methional -> NAD + methionol  (cytoplasm)
   Genes: ADH5 or SFA1 or ADH1
   Note: added for FA ester pathways (PR #190)

10. pyruvate decarboxylase (hydroxy-phenyl) (r_4669), EC 4.1.1.1
   3-(4-hydroxyphenyl)pyruvate + H+ -> CO2 + (4-hydroxyphenyl)acetaldehyde  (cytoplasm)
   Genes: PDC6 or PDC1 or PDC5
   Note: added for FA ester pathways (PR #190)

11. aldehyde dehydrogenase (tyrosol, NAD) (r_4670), EC 1.1.1.-, 1.1.1.1, 1.1.1.284
   H+ + NADH + (4-hydroxyphenyl)acetaldehyde -> NAD + tyrosol  (cytoplasm)
   Genes: ADH5 or SFA1 or ADH1
   Note: added for FA ester pathways (PR #190)

12. short-chain-fatty-acid-CoA ligase (propionate) (r_4679), EC 6.2.1.3
   ATP + CoA + propionate <-> AMP + diphosphate + propionyl-CoA  (peroxisome)
   Genes: FAA1 or FAA2 or FAA3 or FAA4
   Note: added for FA ester pathways (PR #190)

13. alcohol acyltransferase (propionyl-CoA) (r_4680), EC 2.3.1.84
   ethanol + propionyl-CoA <-> CoA + ethyl propionate  (mitochondrion)
   Genes: EHT1 or EEB1
   Note: added for FA ester pathways (PR #190)

14. isobutyraldehyde dehydrogenase, c (r_4718), EC 1.2.1.3
   H2O + isobutyraldehyde + NAD <-> 2 H+ + NADH + isobutyrate  (cytoplasm)
   Genes: ALD4 or ALD6
   Note: Volatile esters and polyphosphate curation (PR #337)

15. 2-methylbutanal dehydrogenase, c (r_4719), EC 1.2.1.3
   2-methylbutanal + H2O + NAD <-> 2 H+ + NADH + 2-methylbutyrate  (cytoplasm)
   Genes: ALD4 or ALD6
   Note: Volatile esters and polyphosphate curation (PR #337)